# Cardiolipin Biosynthesis CL(i-12:0/i-19:0/i-18:0/i-12:0) (SMP0053546, PW054454)

Organism: Homo sapiens
Category: Disease

## Description
Cardiolipin (CL) is an important component of the inner mitochondrial membrane where it constitutes about 20% of the total lipid composition. It is essential for the optimal function of numerous enzymes that are involved in mitochondrial energy metabolism. (Wikipedia) Cardiolipin biosynthesis occurs mainly in the mitochondria, but there also exists an alternative synthesis route for CDP-diacylglycerol that takes place in the endoplasmic reticulum. This second route may supplement this pathway. All membrane-localized enzymes are coloured dark green in the image. First, dihydroxyacetone phosphate (or glycerone phosphate) from glycolysis is used by the cytosolic enzyme glycerol-3-phosphate dehydrogenase [NAD(+)] to synthesize sn-glycerol 3-phosphate. Second, the mitochondrial outer membrane enzyme glycerol-3-phosphate acyltransferase esterifies an acyl-group to the sn-1 position of sn-glycerol 3-phosphate to form 1-acyl-sn-glycerol 3-phosphate (lysophosphatidic acid or LPA). Third, the enzyme 1-acyl-sn-glycerol-3-phosphate acyltransferase converts LPA into phosphatidic acid (PA or 1,2-diacyl-sn-glycerol 3-phosphate) by esterifying an acyl-group to the sn-2 position of the glycerol backbone. PA is then transferred to the inner mitochondrial membrane to continue cardiolipin synthesis. Fourth, magnesium-dependent phosphatidate cytidylyltransferase catalyzes the conversion of PA into CDP-diacylglycerol. Fifth, CDP-diacylglycerol--glycerol-3-phosphate 3-phosphatidyltransferase synthesizes phosphatidylglycerophosphate (PGP). Sixth, phosphatidylglycerophosphatase and protein-tyrosine phosphatase dephosphorylates PGP to form phosphatidylglycerol (PG). Last, cardiolipin synthase catalyzes the synthesis of cardiolipin by transferring a phosphatidyl group from a second CDP-diacylglycerol to PG. It requires a divalent metal cation cofactor. Newly synthesized cardiolipins undergo remodeling, a process carried out by the enzyme tafazzin. A mutated tafazzin gene disrupts this post-synthetic remodeling and causes Barth syndrome (BTHS), an X-linked human disease (PMID: 16973164). BTHS patients seem to lack acyl specificity and consequently, many potential cardiolipin species can exist (PMID: 16226238).

## Proteins
Phosphatidate cytidylyltransferase 2 (CDS2, O95674); Cardiolipin synthase (CRLS1, Q9UJA2); CDP-diacylglycerol--glycerol-3-phosphate 3-phosphatidyltransferase, mitochondrial (PGS1, Q32NB8); Glycerol-3-phosphate acyltransferase 1, mitochondrial (GPAM, Q9HCL2); Glycerol-3-phosphate dehydrogenase [NAD(+)], cytoplasmic (GPD1, P21695); Phosphatidylglycerophosphatase and protein-tyrosine phosphatase 1 (PTPMT1, Q8WUK0); 1-acyl-sn-glycerol-3-phosphate acyltransferase epsilon (AGPAT5, Q9NUQ2)

## Metabolites
CDP-DG(i-12:0/i-19:0); CDP-DG(i-18:0/i-12:0); CL(i-12:0/i-19:0/i-18:0/i-12:0); Coenzyme A; Cytidine monophosphate; Cytidine triphosphate; Dihydroxyacetone phosphate; Glycerol 3-phosphate; Hydrogen Ion; Isododecanoyl-CoA; Isononadecanoyl-CoA; LPA(i-12:0/0:0); NAD; NADH; PA(i-12:0/i-19:0); PG(i-12:0/i-19:0); PGP(i-12:0/i-19:0); Phosphate; Pyrophosphate; Water

## Steps
1. NADH + Dihydroxyacetone phosphate + Hydrogen Ion => NAD + Glycerol 3-phosphate; catalysed by Glycerol-3-phosphate dehydrogenase [NAD(+)], cytoplasmic (GPD1)
2. Isododecanoyl-CoA + Glycerol 3-phosphate => Coenzyme A + LPA(i-12:0/0:0); catalysed by Glycerol-3-phosphate acyltransferase 1, mitochondrial (GPAM)
3. LPA(i-12:0/0:0) + Isononadecanoyl-CoA => Coenzyme A + PA(i-12:0/i-19:0); catalysed by 1-acyl-sn-glycerol-3-phosphate acyltransferase epsilon (AGPAT5)
4. Cytidine triphosphate + PA(i-12:0/i-19:0) => CDP-DG(i-12:0/i-19:0) + Pyrophosphate; catalysed by Phosphatidate cytidylyltransferase 2 (CDS2); EC 2.7.7.41
5. CDP-DG(i-12:0/i-19:0) + Glycerol 3-phosphate => Cytidine monophosphate + PGP(i-12:0/i-19:0); catalysed by CDP-diacylglycerol--glycerol-3-phosphate 3-phosphatidyltransferase, mitochondrial (PGS1); EC 2.7.8.5
6. Water + PGP(i-12:0/i-19:0) => PG(i-12:0/i-19:0) + Phosphate; catalysed by Phosphatidylglycerophosphatase and protein-tyrosine phosphatase 1 (PTPMT1)
7. CDP-DG(i-18:0/i-12:0) + PG(i-12:0/i-19:0) => Cytidine monophosphate + CL(i-12:0/i-19:0/i-18:0/i-12:0); catalysed by Cardiolipin synthase (CRLS1)

## Linked pathways
Glycolysis via Dihydroxyacetone phosphate

## References
PMID 16678169, PMID 21173190, PMID 22409430, PMID 18238778, PMID 16460752, PMID 24549054, PMID 7772607, PMID 14702039, PMID 17974005